One subsystem of filtered-Reactions.tbl (DriesClose/Validation-PaRMMoSaHN), a genome-scale metabolic model of an organism or community that the file does not name: 35 reactions and 7 genes.

1. Butyryl-[acyl-carrier protein]:malonyl-CoA C-acyltransferase(decarboxylating, oxoacyl- and enoyl-reducing), EC 1.3.1.9
   H+ + NADH + But-2-enoyl-[acyl-carrier protein] -> NAD + Butyryl-ACP  (cytosol)
   Genes: BCPNCO_18245 or BCPNCO_18250

2. butyryl-[acyl-carrier protein]:malonyl-[acyl-carrier-protein] C-acyltransferase (decarboxylating), EC 2.3.1.179, 2.3.1.41
   H+ + Butyryl-ACP + Malonyl-acyl-carrierprotein- -> CO2 + 3-Oxohexanoyl-[acp] + ACP  (cytosol)
   Genes: BCPNCO_10345 or BCPNCO_18235 or BCPNCO_18245 or BCPNCO_18260 or BCPNCO_19560

3. (3R)-3-Hydroxyhexanoyl-[acyl-carrier-protein]:NADP+ oxidoreductase, EC 2.3.1.86
   NADP + D-3-Hydroxyhexanoyl-[acp] <-> H+ + NADPH + 3-Oxohexanoyl-[acp]  (cytosol)
   Genes: BCPNCO_18245

4. acetyl-CoA:[acyl-carrier-protein] S-acetyltransferase, EC 2.3.1.180
   Acetyl-CoA + ACP <-> CoA + Acetyl-ACP  (cytosol)
   Genes: BCPNCO_18245 or BCPNCO_18260

5. Acyl-[acyl-carrier-protein]:malonyl-[acyl-carrier-protein] C-acyltransferase (decarboxylating), EC 2.3.1.179, 2.3.1.41
   H+ + Malonyl-acyl-carrierprotein- + Acetyl-ACP -> CO2 + Acetoacetyl-ACP + ACP  (cytosol)
   Genes: BCPNCO_10345 or BCPNCO_18235 or BCPNCO_18245 or BCPNCO_18260 or BCPNCO_19560

6. (3R)-3-Hydroxybutanoyl-[acyl-carrier protein]:NADP+ oxidoreductase, EC 2.3.1.86
   NADP + (R)-3-Hydroxybutanoyl-[acyl-carrier protein] <-> H+ + NADPH + Acetoacetyl-ACP  (cytosol)
   Genes: BCPNCO_18245

7. Malonyl-CoA:[acyl-carrier-protein] S-malonyltransferase, EC 2.3.1.39
   Malonyl-CoA + ACP -> CoA + Malonyl-acyl-carrierprotein-  (cytosol)
   Genes: BCPNCO_18245

8. Octanoyl-[acyl-carrier protein]:malonyl-[acyl-carrier-protein] C-acyltransferase (decarboxylating), EC 2.3.1.179, 2.3.1.41
   H+ + Octanoyl-ACP + Malonyl-acyl-carrierprotein- -> CO2 + 3-oxodecanoyl-acp + ACP  (cytosol)
   Genes: BCPNCO_10345 or BCPNCO_18235 or BCPNCO_18245 or BCPNCO_18260 or BCPNCO_19560

9. (3R)-3-Hydroxydecanoyl-[acyl-carrier-protein]:NADP+ oxidoreductase, EC 2.3.1.86
   H+ + NADPH + 3-oxodecanoyl-acp -> NADP + (R)-3-Hydroxydecanoyl-[acyl-carrier protein]  (cytosol)
   Genes: BCPNCO_18245

10. (3R)-3-Hydroxybutanoyl-[acyl-carrier-protein] hydro-lyase, EC 2.3.1.86
   (R)-3-Hydroxydecanoyl-[acyl-carrier protein] <-> H2O + (2E)-Decenoyl-[acp]  (cytosol)
   Genes: BCPNCO_18245

11. Decanoyl-[acyl-carrier protein]:malonyl-CoA C-acyltransferase(decarboxylating, oxoacyl- and enoyl-reducing), EC 1.3.1.9
   H+ + NADH + (2E)-Decenoyl-[acp] -> NAD + Decanoyl-ACP  (cytosol)
   Genes: BCPNCO_18245 or BCPNCO_18250

12. Decanoyl-[acyl-carrier protein]:malonyl-[acyl-carrier-protein] C-acyltransferase (decarboxylating), EC 2.3.1.179, 2.3.1.41
   H+ + Decanoyl-ACP + Malonyl-acyl-carrierprotein- -> CO2 + 3-oxododecanoyl-acp + ACP  (cytosol)
   Genes: BCPNCO_10345 or BCPNCO_18235 or BCPNCO_18245 or BCPNCO_18260 or BCPNCO_19560

13. (3R)-3-Hydroxydodecanoyl-[acyl-carrier-protein]:NADP+ oxidoreductase, EC 2.3.1.86
   NADP + D-3-Hydroxydodecanoyl-[acp] <-> H+ + NADPH + 3-oxododecanoyl-acp  (cytosol)
   Genes: BCPNCO_18245

14. Decanoyl-[acyl-carrier protein]:malonyl-CoA C-acyltransferase(decarboxylating, oxoacyl- and enoyl-reducing and thioester-hydrolysing), EC 2.3.1.86, 2.3.1.85
   H+ + NADPH + (2E)-Decenoyl-[acp] -> NADP + Decanoyl-ACP  (cytosol)
   Genes: BCPNCO_18245

15. Tetradecanoyl-[acyl-carrier protein]:malonyl-[acyl-carrier-protein] C-acyltransferase (decarboxylating), EC 2.3.1.179, 2.3.1.41
   H+ + Myristoyl-ACP + Malonyl-acyl-carrierprotein- -> CO2 + 3-oxohexadecanoyl-acp + ACP  (cytosol)
   Genes: BCPNCO_10345 or BCPNCO_18235 or BCPNCO_18245 or BCPNCO_18260 or BCPNCO_19560

16. (3R)-3-Hydroxypalmitoyl-[acyl-carrier-protein]:NADP+ oxidoreductase, EC 2.3.1.86
   NADP + R-3-hydroxypalmitoyl-acyl-carrierprotein- <-> H+ + NADPH + 3-oxohexadecanoyl-acp  (cytosol)
   Genes: BCPNCO_18245

17. dodecanoyl-[acyl-carrier-protein]:malonyl-[acyl-carrier-protein] C-acyltransferase (decarboxylating), EC 2.3.1.179, 2.3.1.41
   H+ + Dodecanoyl-ACP + Malonyl-acyl-carrierprotein- -> CO2 + 3-oxotetradecanoyl-acp + ACP  (cytosol)
   Genes: BCPNCO_10345 or BCPNCO_18235 or BCPNCO_18245 or BCPNCO_18260 or BCPNCO_19560

18. (3R)-3-Hydroxytetradecanoyl-[acyl-carrier-protein]:NADP+ oxidoreductase, EC 2.3.1.86
   NADP + HMA <-> H+ + NADPH + 3-oxotetradecanoyl-acp  (cytosol)
   Genes: BCPNCO_18245

19. hexanoyl-[acyl-carrier protein]:malonyl-[acyl-carrier-protein] C-acyltransferase (decarboxylating), EC 2.3.1.179, 2.3.1.41
   H+ + Hexanoyl-ACP + Malonyl-acyl-carrierprotein- -> CO2 + 3-oxooctanoyl-acp + ACP  (cytosol)
   Genes: BCPNCO_10345 or BCPNCO_18235 or BCPNCO_18245 or BCPNCO_18260 or BCPNCO_19560

20. (3R)-3-Hydroxyoctanoyl-[acyl-carrier-protein]:NADP+ oxidoreductase, EC 2.3.1.86
   NADP + (R)-3-Hydroxyoctanoyl-[acyl-carrier protein] <-> H+ + NADPH + 3-oxooctanoyl-acp  (cytosol)
   Genes: BCPNCO_18245

21. Dodecanoyl-[acyl-carrier protein]:malonyl-CoA C-acyltransferase(decarboxylating, oxoacyl- and enoyl-reducing), EC 1.3.1.9
   H+ + NADH + (2E)-Dodecenoyl-[acp] -> NAD + Dodecanoyl-ACP  (cytosol)
   Genes: BCPNCO_18245 or BCPNCO_18250

22. Dodecanoyl-[acyl-carrier-protein] hydrolase, EC 3.1.2.21
   H2O + Dodecanoyl-ACP -> H+ + ACP + ddca  (cytosol)
   Genes: BCPNCO_18680

23. (3R)-3-Hydroxybutanoyl-[acyl-carrier-protein] hydro-lyase, EC 2.3.1.86
   D-3-Hydroxyhexanoyl-[acp] <-> H2O + (2E)-Hexenoyl-[acp]  (cytosol)
   Genes: BCPNCO_18245

24. Hexanoyl-[acyl-carrier protein]:malonyl-CoA C-acyltransferase(decarboxylating, oxoacyl- and enoyl-reducing), EC 1.3.1.9
   H+ + NADH + (2E)-Hexenoyl-[acp] -> NAD + Hexanoyl-ACP  (cytosol)
   Genes: BCPNCO_18245 or BCPNCO_18250

25. Hexanoyl-[acyl-carrier protein]:oxoacyl- and enoyl-reducing and thioester-hydrolysing), EC 2.3.1.86, 2.3.1.85
   H+ + NADPH + (2E)-Hexenoyl-[acp] -> NADP + Hexanoyl-ACP  (cytosol)
   Genes: BCPNCO_18245 or BCPNCO_18250

26. (3R)-3-Hydroxypalmitoyl-[acyl-carrier-protein] hydro-lyase, EC 2.3.1.86
   R-3-hydroxypalmitoyl-acyl-carrierprotein- <-> H2O + (2E)-Hexadecenoyl-[acp]  (cytosol)
   Genes: BCPNCO_18245

27. Hexadecanoyl-[acyl-carrier protein]:malonyl-CoA C-acyltransferase(decarboxylating, oxoacyl- and enoyl-reducing), EC 1.3.1.9
   H+ + NADH + (2E)-Hexadecenoyl-[acp] -> NAD + hexadecanoyl-acp  (cytosol)
   Genes: BCPNCO_18245 or BCPNCO_18250

28. Hexadecanoyl-[acyl-carrier protein:malonyl-CoA C-acyltransferase(decarboxylating, oxoacyl- and enoyl-reducing and thioester-hydrolysing), EC 2.3.1.86, 2.3.1.85
   H+ + NADPH + (2E)-Hexadecenoyl-[acp] -> NADP + hexadecanoyl-acp  (cytosol)
   Genes: BCPNCO_18245

29. (3R)-3-Hydroxybutanoyl-[acyl-carrier-protein] hydro-lyase, EC 2.3.1.86
   (R)-3-Hydroxyoctanoyl-[acyl-carrier protein] -> H2O + (2E)-Octenoyl-[acp]  (cytosol)
   Genes: BCPNCO_18245

30. Octanoyl-[acyl-carrier protein]:malonyl-CoA C-acyltransferase(decarboxylating, oxoacyl- and enoyl-reducing), EC 1.3.1.9
   H+ + NADH + (2E)-Octenoyl-[acp] -> NAD + Octanoyl-ACP  (cytosol)
   Genes: BCPNCO_18245 or BCPNCO_18250

31. Octanoyl-[acyl-carrier protein]:malonyl-CoA C-acyltransferase(decarboxylating, oxoacyl- and enoyl-reducing and thioester-hydrolysing), EC 2.3.1.86, 2.3.1.85
   H+ + NADPH + (2E)-Octenoyl-[acp] -> NADP + Octanoyl-ACP  (cytosol)
   Genes: BCPNCO_18245 or BCPNCO_18250

32. (3R)-3-Hydroxypalmitoyl-[acyl-carrier-protein] hydro-lyase, EC 2.3.1.86
   HMA <-> H2O + (2E)-Tetradecenoyl-[acp]  (cytosol)
   Genes: BCPNCO_18245

33. Tetradecanoyl-[acyl-carrier protein]:malonyl-CoA C-acyltransferase(decarboxylating, oxoacyl- and enoyl-reducing), EC 1.3.1.9
   H+ + NADH + (2E)-Tetradecenoyl-[acp] -> NAD + Myristoyl-ACP  (cytosol)
   Genes: BCPNCO_18245 or BCPNCO_18250

34. Tetradecanoyl-[acyl-carrier protein]:malonyl-CoA C-acyltransferase(decarboxylating, oxoacyl- and enoyl-reducing and thioester-hydrolysing), EC 2.3.1.86, 2.3.1.85
   H+ + NADPH + (2E)-Tetradecenoyl-[acp] -> NADP + Myristoyl-ACP  (cytosol)
   Genes: BCPNCO_18245

35. Dodecanoyl-[acyl-carrier protein]: malonyl-CoA C-acyltransferase(decarboxylating, oxoacyl- and enoyl-reducing and thioester-hydrolysing), EC 2.3.1.86, 2.3.1.85
   H+ + NADPH + (2E)-Dodecenoyl-[acp] -> NADP + Dodecanoyl-ACP  (cytosol)
   Genes: BCPNCO_18245 or BCPNCO_18250

Subsystem: palmitate biosynthesis I (type I fatty acid synthase)